D-Glutamine and D-glutamate metabolism in Streptomyces albus
Subsystem of KBase model GCF_000827005.1, a genome-scale metabolic model of Streptomyces albus. It holds 3 reactions and 3 genes.
The model file names no subsystems; reactions are grouped by the subsystem or pathway that their identifiers have in BiGG, VMH, KEGG or MetaCyc, so a group may be only a fragment of its pathway.

1. UDP-N-acetylmuramate:L-alanine ligase (ADP-forming), EC 6.3.2.8
   ATP + L-Alanine + UDP-MurNAc => ADP + Phosphate + H+ + UDP-N-acetylmuramoyl-L-alanine  (cytosol)
   Genes: SLNWT_RS03635

2. UDP-N-acetylmuramoyl-L-alanine:D-glutamate ligase(ADP-forming), EC 6.3.2.9
   ATP + D-Glutamate + UDP-N-acetylmuramoyl-L-alanine => ADP + Phosphate + H+ + UDP-N-acetylmuramoyl-L-alanyl-D-glutamate  (cytosol)
   Genes: SLNWT_RS26730

3. glutamate racemase, EC 5.1.1.3
   L-Glutamate <=> D-Glutamate  (cytosol)
   Genes: SLNWT_RS01510